Path2Models BMID000000140320: Tyrosine metabolism
Organism: Listeria monocytogenes serotype 1/2a (strain 08-5578)
9 reactions and 7 genes.
The model assigns no subsystems; reactions are grouped by the KEGG pathway of their KEGG reaction, so a group may be only a fragment of its pathway. Arrows are two-way because the pipeline did not curate directions.

- 2 H(+) + succinate(2-) + NADPH <-> 4-oxobutanoate + H2O + NADP(+) in the intracellular. Succinate-semialdehyde:NADP+ oxidoreductase (EC 1.2.1.16, 1.2.1.79), encoded by LM5578_0994.
- 2 H(+) + NADH(2-) + succinate(2-) <-> 4-oxobutanoate + H2O + NAD(+) in the intracellular. Succinate-semialdehyde:NAD+ oxidoreductase (EC 1.2.1.16, 1.2.1.24), encoded by LM5578_0994.
- 3,4-dihydroxyphenylethyleneglycol + NAD(+) <-> H(+) + NADH(2-) + 3,4-dihydroxymandelaldehyde in the intracellular. 3,4-dihydroxyphenylethyleneglycol:NAD+ oxidoreductase (EC 1.1.1.1), encoded by LM5578_1781 or MetaCyc_GJ8G_1784_MONOMER.
- H(+) + NADH(2-) + (4-hydroxyphenyl)acetaldehyde <-> 2-(4-hydroxyphenyl)ethanol + NAD(+) in the intracellular. 4-Hydroxyphenylethanol:NAD+ oxidoreductase (EC 1.1.1.1, 1.1.1.90), encoded by MetaCyc_GJ8G_1784_MONOMER.
- 2-oxoglutarate + L-tyrosine zwitterion <-> 3-(4-hydroxyphenyl)pyruvate + L-glutamate in the intracellular. L-tyrosine:2-oxoglutarate aminotransferase (EC 2.6.1.1, 2.6.1.5, 2.6.1.57, 2.6.1.9), encoded by LM5578_2098 or LM5578_2126.
- H(+) + H2O + dioxygen + L-tyrosine zwitterion <-> H(+) + NH4(+) + 3-(4-hydroxyphenyl)pyruvate + hydrogen peroxide in the intracellular. L-Tyrosine:oxygen oxidoreductase (deaminating) (EC 1.4.3.2), encoded by LM5578_2098 or LM5578_2126.
- pyruvate + L-tyrosine zwitterion <-> 3-(4-hydroxyphenyl)pyruvate + L-alanine zwitterion in the intracellular. L-tyrosine:pyruvate aminotransferase (EC 2.6.1.58), encoded by LM5578_2098 or LM5578_2126.
- H(+) + CoA + p-Hydroxyphenylacetylglycine <-> glycine + 4-Hydroxyphenylacetyl-CoA in the intracellular. R04777 (EC 2.3.1.-), encoded by LM5578_0464.
- H(+) + S-adenosyl-L-homocysteine + Hordenine <-> S-adenosyl-L-methionine + N-methyltyraminium in the intracellular. R03943 (EC 2.1.1.-), encoded by LM5578_1904.